Pyruvate metabolism in Edwardsiella tarda NBRC 105688
Subsystem of AGORA2 Edwardsiella tarda NBRC 105688, a genome-scale metabolic model of Edwardsiella tarda NBRC 105688, version 2.01. It holds 28 reactions and 54 genes.

reaction | equation | compartment | EC | gene rule | PMID
S-(2-Hydroxyacyl)glutathione hydrolase | H2O + S-(2-Hydroxyacyl)glutathione <=> 2-Hydroxy carboxylate + Reduced glutathione | cytosol | - | endA [WP_005280990.1] | -
Lactoylglutathione Lyase | Reduced glutathione + methylglyoxal => (R)-S-lactoylglutathionate(1-) | cytosol | 4.4.1.5 | ET1_RS04255 or ET1_RS04805 or WP_005286552.1 or gloA [WP_005294285.1] | -
Hydroxyacylglutathione Hydrolase | H2O + (R)-S-lactoylglutathionate(1-) => Reduced glutathione + H+ + D-lactate | cytosol | 3.1.2.6 | (WP_005289600.1 or ET1_RS07615) or endA [WP_005280990.1] | -
D-Lactate dehydrogenase irreversible | 2 Ferricytochrome c + D-lactate => 2 Ferrocytochrome C + 2 H+ + Pyruvate | cytosol | 1.1.2.4, 1.1.2.5 | WP_005296611.1 or ET1_RS13055 or ET1_RS02810 | -
acetylenedicarboxylate carboxy-lyase (pyruvate-forming) | Acetylenedicarboxylate + H2O + H+ <=> CO2 + Pyruvate | cytosol | - | WP_005285550.1 | -
4-hydroxy-2-oxohexanoate pyruvate-lyase (propanal-forming) | Propanal + Pyruvate <=> 4-Hydroxy-2-oxohexanoate | cytosol | - | ET1_RS03775 or K8O98_RS11480 [WP_005286887.1] | -
D-Lactate Dehydrogenase | D-lactate + NAD+ <=> H+ + NADH + Pyruvate | cytosol | 1.1.1.28 | (ET1_RS13055 or ET1_RS02810 or WP_005296611.1) or (ET1_RS13055 or ET1_RS02810 or WP_005296611.1) | -
pyruvate formate lyase | CoA + Pyruvate => Acetyl-CoA + Formate | cytosol | 2.3.1.54 | (ET1_RS14080 or ET1_RS03490 or ET1_RS07995 or ET1_RS13320 or ET1_RS10400) or (ET1_RS14075 or ET1_RS10395 or ET1_RS03495) | -
acetaldehyde dehydrogenase (acetylating) | Acetaldehyde + CoA + NAD+ <=> Acetyl-CoA + H+ + NADH | cytosol | 1.2.1.10 | ET1_RS01610 | -
Acetyl-CoA:carbon-dioxide ligase (ADP-forming) | Acetyl-CoA + Carboxybiotin-carboxyl-carrier protein => Holocarboxylase (biotin covalent bound to Lys residue of apoC) + Malonyl-CoA | cytosol | 6.4.1.2 | ET1_RS07370 and ET1_RS05675 | -
Pyruvate-flavodoxin oxidoreductase (EC 1.2.7.-) | Acetyl-CoA + CO2 + Reduced ferredoxin <=> CoA + Oxidized ferredoxin + H+ + Pyruvate | cytosol | 1.2.7.1 | ET1_RS05175 or ET1_RS02780 | -
pyruvate decarboxylase | H+ + Pyruvate => Acetaldehyde + CO2 | cytosol | 4.1.1.1 | ET1_RS11065 or ET1_RS11065 | -
phosphotransacetylase | Acetyl-CoA + phosphate <=> Acetyl phosphate + CoA | cytosol | 2.3.1.8 | ET1_RS05745 or pta [WP_035594686.1] | -
acetate kinase | Acetate + ATP <=> Acetyl phosphate + ADP | cytosol | 2.7.2.1 | ET1_RS13315 or ET1_RS05750 or ackA [WP_005288281.1] | -
acylphosphatase (2) | Acetyl phosphate + H2O => Acetate + H+ + phosphate | cytosol | 3.6.1.7 | ET1_RS00635 | -
Pyrophosphate:acetate phosphotransferase | Acetate + Diphosphate => Acetyl phosphate + phosphate | cytosol | - | arcC [WP_035595328.1] | -
D-lactate dehydrogenase | D-lactate + Ubiquinone-8 => Pyruvate + Ubiquinol-8 | cytosol | 1.1.2.4 | ET1_RS13055 or ET1_RS02810 or WP_005296611.1 | -
aldehyde dehydrogenase (aminoacetaldehyde, nad[c]) | Aminoacetaldehyde + H2O + NAD+ <=> Glycine + 2 H+ + NADH | cytosol | 1.2.1.3 | ET1_RS11585 or exaC [WP_005289856.1] or ET1_RS03950 or gapA [WP_005285091.1] | -
Acyl-CoA hydrolase | Acyl coenzyme A + H2O <=> R total + CoA + 2 H+ | cytosol | - | ET1_RS04150 | -
(R)-Acetoin racemase | (R)-Acetoin <=> (S)-Acetoin | cytosol | - | rpe [WP_005290459.1] or ET1_RS15775 | -
2-Oxogluterate synthase | CO2 + NADH + Succinyl-CoA => 2-Oxoglutarate + CoA + NAD+ | cytosol | 1.2.4.2, 1.8.1.4, 2.3.1.61 | ET1_RS08785 or ET1_RS08790 | -
alcohol dehydrogenase (glycerol) | D-Glyceraldehyde + H+ + NADH <=> Glycerol + NAD+ | cytosol | 1.1.1.1 | WP_005283010.1 or ET1_RS01610 or ET1_RS07450 | -
2-Hydroxyethylenedicarboxylate hydro-lyase | enol-Oxaloacetate <=> Acetylenedicarboxylate + H2O | cytosol | - | WP_005285550.1 | -
S lactate acetaldehyde lyase formate forming | L-lactate => Acetaldehyde + Formate | cytosol | - | ET1_RS10015 | -
Lactaldehyde reductase (glycolaldehyde) | glycolaldehyde + H+ + NADH <=> 1,2-Ethanediol + NAD+ | cytosol | - | WP_005296052.1 or ET1_RS11110 | -
Malic Enzyme (NADP) | L-malate + NADP+ => CO2 + NADPH + Pyruvate | cytosol | 1.1.1.40 | maeB [WP_005283886.1] or ET1_RS12730 | -
Methylglyoxal Synthase | Dihydroxyacetone phosphate => methylglyoxal + phosphate | cytosol | 4.2.3.3 | K8O98_RS08025 [WP_005292907.1] or ET1_RS00610 | -
phosphoenolpyruvate carboxylase | CO2 + H2O + Phosphoenolpyruvate => H+ + Oxaloacetate + phosphate | cytosol | 4.1.1.31 | ET1_RS15590 or ppc [WP_005280601.1] | -

Genes: endA, ET1_RS11585, exaC, ET1_RS03950, gapA, ET1_RS01610, ET1_RS07370, ET1_RS05675, ET1_RS13315, ET1_RS05750, ackA, ET1_RS04150, WP_005285550.1, rpe, ET1_RS15775, ET1_RS00635, ET1_RS08785, ET1_RS08790, WP_005283010.1, ET1_RS07450, WP_005296611.1, ET1_RS13055, ET1_RS02810, WP_005289600.1, ET1_RS07615, ET1_RS03775, K8O98_RS11480, ET1_RS10015, WP_005296052.1, ET1_RS11110, ET1_RS04255, ET1_RS04805, WP_005286552.1, gloA, maeB, ET1_RS12730, K8O98_RS08025, ET1_RS00610, ET1_RS14080, ET1_RS03490, ET1_RS07995, ET1_RS13320, ET1_RS10400, ET1_RS14075, ET1_RS10395, ET1_RS03495, ET1_RS05175, ET1_RS02780, ET1_RS15590, ppc, arcC, ET1_RS05745, pta, ET1_RS11065